Nicotinate and nicotinamide metabolism in Acinetobacter baumannii strain 509173.8
Subsystem of iCN718 strain model 509173.8, a genome-scale metabolic model of Acinetobacter baumannii strain 509173.8. It holds 18 reactions and 16 genes.

1. L-aspartate oxidase (ASPO5), EC 1.5.99
   L-Aspartate + Fumarate -> H+ + Iminoaspartate + Succinate  (cytosol)
   Genes: ABAYE0935

2. Quinolinate synthase (QULNS), EC 2.5.1.72
   Dihydroxyacetone phosphate + Iminoaspartate -> 2 H2O + Phosphate + Quinolinate  (cytosol)
   Genes: ABAYE3104

3. Nicotinate-nucleotide diphosphorylase (carboxylating) (NNDPR), EC 2.4.2.19
   2 H+ + 5-Phospho-alpha-D-ribose 1-diphosphate + Quinolinate -> CO2 + Nicotinate D-ribonucleotide + Diphosphate  (cytosol)
   Genes: ABAYE3823

4. 5'-nucleotidase (NT5C), EC 3.1.3.-, 3.1.3.5
   H2O + Nicotinate D-ribonucleotide -> Nicotinate D-ribonucleoside + Phosphate  (cytosol)
   Genes: ABAYE1047 or ABAYE1886

5. NAPRTase (rev) (NAPRT), EC 2.4.2.11
   Nicotinate D-ribonucleotide + Diphosphate -> H+ + Nicotinate + 5-Phospho-alpha-D-ribose 1-diphosphate  (cytosol)
   Genes: ABAYE0102

6. Nicotinate-nucleotide adenylyltransferase (NNATr), EC 2.7.7.1, 2.7.7.18
   ATP C10H12N5O13P3 + H+ + Nicotinate D-ribonucleotide -> Deamino-NAD+ + Diphosphate  (cytosol)
   Genes: ABAYE0916 or ABAYE0916

7. Nicotinate-mononucleotide adenylyltransferase (NADS2), EC 6.3.5.1
   ATP C10H12N5O13P3 + Deamino-NAD+ + L-Glutamine + H2O -> AMP C10H12N5O7P + L-Glutamate + H+ + NAD+ + Diphosphate  (cytosol)
   Genes: ABAYE2955

8. Deamino-NAD+ nucleotidohydrolase (DNADDP), EC 3.6.1.22, 3.6.1.9
   Deamino-NAD+ + H2O <-> AMP C10H12N5O7P + 2 H+ + Nicotinate D-ribonucleotide  (cytosol)
   Genes: ABAYE2666

9. L-aspartate oxidase (ASPO2), EC 1.4.1.21
   L-Aspartate + NAD+ <-> 2 H+ + Iminoaspartate + NADH  (cytosol)
   Genes: ABAYE2838

10. L-aspartate oxidase (ASPO2y), EC 1.4.1.21
   L-Aspartate + NADP+ <-> 2 H+ + Iminoaspartate + NADPH  (cytosol)
   Genes: ABAYE2838

11. L-aspartate oxidase (ASPO6), EC 1.4.3.16
   L-Aspartate + O2 -> Hydrogen peroxide + H+ + Iminoaspartate  (cytosol)
   Genes: ABAYE0935

12. Nicotinamidase (NNAM), EC 3.5.1.19
   H2O + Nicotinamide -> Nicotinate + Ammonium  (cytosol)
   Genes: ABAYE0059

13. NAD kinase (NADK), EC 2.7.1.23
   ATP C10H12N5O13P3 + NAD+ -> ADP C10H12N5O10P2 + H+ + NADP+  (cytosol)
   Genes: ABAYE1199

14. NAD(P) transhydrogenase (THD2), EC 1.6.1.1
   2 H+ [extracellular space] + NADH [cytosol] + NADP+ [cytosol] -> 2 H+ [cytosol] + NAD+ [cytosol] + NADPH [cytosol]
   Genes: ABAYE1147

15. NAD diphosphatase (NADDP), EC 3.6.1.22, 3.6.1.9
   H2O + NAD+ -> AMP C10H12N5O7P + 2 H+ + NMN C11H14N2O8P  (cytosol)
   Genes: ABAYE2666

16. Nicotinamide ribonucleotide phosphohydrolase (NMNHYD), EC 3.1.3.-, 3.1.3.5
   H2O + NMN C11H14N2O8P -> Phosphate + N Ribosylnicotinamide C11H15N2O5  (cytosol)
   Genes: ABAYE1047 or ABAYE1886

17. Nicotinamide-nucleotide adenylyltransferase (NMNAT), EC 2.7.7.1, 2.7.7.18
   ATP C10H12N5O13P3 + H+ + NMN C11H14N2O8P -> NAD+ + Diphosphate  (cytosol)
   Genes: ABAYE0916 or ABAYE0916

18. THD1
   NADH + NADP+ -> H+ + NAD+ + NADPH  (cytosol)
   Genes: ABAYE3191 and ABAYE3192 and ABAYE3193 Closed in the default model.

Genes: ABAYE0935, ABAYE3104, ABAYE3823, ABAYE1047, ABAYE1886, ABAYE0102, ABAYE0916, ABAYE2955, ABAYE0059, ABAYE1199, ABAYE1147, ABAYE2838, ABAYE2666, ABAYE3191, ABAYE3192, ABAYE3193